One subsystem of 1497953.0 (lanl/friendlyNets), a genome-scale metabolic model of Bacteroidales bacterium KA00251: 68 reactions and 25 genes.
The model file names no subsystems; reactions are grouped by the subsystem or pathway that their identifiers have in BiGG, VMH, KEGG or MetaCyc, so a group may be only a fragment of its pathway.

- H+ [extracellular space] + Adenosine [extracellular space] ⇌ Adenosine [cytosol] + H+ [cytosol]. ADNt2r, encoded by WP_066042826.1.
- H2 [cytosol] + Ubiquinone-8 [cytosol] + 2 H+ [cytosol] → Ubiquinol-8 [cytosol] + 2 H+ [extracellular space]. hydrogenase (ubiquinone-8: 2 protons) (periplasm) (EC 1.18.99.1), encoded by WP_066040691.1.
- Pb [cytosol] + H2O [cytosol] + ATP [cytosol] → Pb [extracellular space] + ADP [cytosol] + Phosphate [cytosol] + H+ [cytosol]. Lead (Pb+2) ABC transporter, encoded by WP_066040535.1 or WP_066040681.1.
- Deoxyuridine [extracellular space] + H+ [extracellular space] ⇌ Deoxyuridine [cytosol] + H+ [cytosol]. deoxyuridine transport in via proton symport (periplasm), encoded by WP_066042826.1.
- Cd2+ [cytosol] + H2O [cytosol] + ATP [cytosol] → Cd2+ [extracellular space] + ADP [cytosol] + Phosphate [cytosol] + H+ [cytosol]. Cadmium-translocating P-type ATPase (EC 3.6.3.3, 3.6.3.46, 3.A.3.-.-), encoded by WP_066040535.1 or WP_066040681.1.
- H+ [extracellular space] + K+ [extracellular space] + Cd2+ [cytosol] ⇌ H+ [cytosol] + K+ [cytosol] + Cd2+ [extracellular space]. cadminum transport out via antiport, encoded by WP_156442416.1.
- Cbl [extracellular space] + H2O [cytosol] + ATP [cytosol] → Cbl [cytosol] + ADP [cytosol] + Phosphate [cytosol] + H+ [cytosol]. Cob(1)alamin transport via ABC system (periplasm) (EC 3.6.3.33), encoded by WP_082713331.1 or WP_066041563.1.
- Inosine [extracellular space] + H+ [extracellular space] ⇌ H+ [cytosol] + Inosine [cytosol]. INSt2r, encoded by WP_066042826.1.
- Cytidine [extracellular space] + H+ [extracellular space] ⇌ H+ [cytosol] + Cytidine [cytosol]. Transport of cytidine, extracellular, encoded by WP_066042826.1.
- Ca2+ [cytosol] + H+ [extracellular space] ⇌ Ca2+ [extracellular space] + H+ [cytosol]. calcium transport in/out via proton antiporter (EC 2.A.19.-.-), encoded by WP_066040366.1.
- NADH [cytosol] + NADP [cytosol] + 2 H+ [extracellular space] ⇌ NAD [cytosol] + NADPH [cytosol] + 2 H+ [cytosol]. NAD(P) transhydrogenase (periplasm) (EC 1.6.1.1), encoded by WP_066041109.1 or WP_066041075.1.
- Thymidine [extracellular space] + H+ [extracellular space] ⇌ Thymidine [cytosol] + H+ [cytosol]. Transport of thymidine, extracellular, encoded by WP_066042826.1.
- chromate [cytosol] + H+ [extracellular space] ⇌ chromate [extracellular space] + H+ [cytosol]. chromate transport out via proton antiport (EC 2.A.51.-.-), encoded by WP_082713344.1 or WP_066041795.1.
- K+ [extracellular space] + H+ [extracellular space] ⇌ K+ [cytosol] + H+ [cytosol]. potassium irreversible transport via proton symporter (EC 2.A.37.-.-), encoded by WP_066042877.1 or WP_066042614.1.
- 0.5 O2 [cytosol] + 2.5 H+ [cytosol] + Ubiquinol-8 [cytosol] → H2O [cytosol] + 2.5 H+ [extracellular space] + Ubiquinone-8 [cytosol]. cytochrome oxidase bo3 (ubiquinol-8: 2.5 protons), encoded by (WP_066040694.1 and WP_066040691.1) or WP_066041431.1.
- Deoxyadenosine [extracellular space] + H+ [extracellular space] ⇌ Deoxyadenosine [cytosol] + H+ [cytosol]. Transport of deoxyadenosine, extracellular, encoded by WP_066042826.1.
- Uridine [extracellular space] + H+ [extracellular space] ⇌ H+ [cytosol] + Uridine [cytosol]. Uridine permease, encoded by WP_066042826.1.
- Deoxycytidine [extracellular space] + H+ [extracellular space] ⇌ H+ [cytosol] + Deoxycytidine [cytosol]. Transport of deoxycytidine, extracellular, encoded by WP_066042826.1.
- Deoxyguanosine [extracellular space] + H+ [extracellular space] ⇌ H+ [cytosol] + Deoxyguanosine [cytosol]. deoxyguanosine transport in via proton symport (periplasm), encoded by WP_066042826.1.
- Deoxyinosine [extracellular space] + H+ [extracellular space] ⇌ Deoxyinosine [cytosol] + H+ [cytosol]. deoxyinosine transport in via proton symport (periplasm), encoded by WP_066042826.1.
- Vitamin B12r [extracellular space] + H2O [cytosol] + ATP [cytosol] → Vitamin B12r [cytosol] + ADP [cytosol] + Phosphate [cytosol] + H+ [cytosol]. ATP phosphohydrolase (vitamin B12-importing) (EC 3.6.3.33), encoded by WP_082713331.1.
- Fe2+ [cytosol] ⇌ Fe2+ [extracellular space]. iron (II) transport via diffusion (extracellular to periplasm), encoded by WP_066041702.1.
- Zn2+ [cytosol] + H+ [extracellular space] + K+ [extracellular space] ⇌ Zn2+ [extracellular space] + H+ [cytosol] + K+ [cytosol]. ZN2t4, encoded by WP_156442416.1.
- Na+ [extracellular space] + H+ [cytosol] ⇌ Na+ [cytosol] + H+ [extracellular space]. Proton sodium antiport, encoded by WP_066040268.1 or WP_156442467.1 or WP_066040366.1 or WP_066040268.1.
- Phosphonate [extracellular space] + H2O [cytosol] + ATP [cytosol] → Phosphonate [cytosol] + ADP [cytosol] + Phosphate [cytosol] + H+ [cytosol]. phosphonate-transporting ATPase (EC 3.6.3.28, 7.3.2.2), encoded by WP_066041684.1.
- Guanosine [extracellular space] + H+ [extracellular space] ⇌ H+ [cytosol] + Guanosine [cytosol]. Guanosine ion-coupled transport, encoded by WP_066042826.1.
- Cl- [cytosol] ⇌ Cl- [extracellular space]. chloride (Cl-1) transport via diffusion (extracellular to periplasm), encoded by WP_066040521.1 or WP_066040521.1.
- Hg2+ [cytosol] + H2O [cytosol] + ATP [cytosol] → Hg2+ [extracellular space] + ADP [cytosol] + Phosphate [cytosol] + H+ [cytosol]. Mercury (Hg+2) ABC transporter (periplasm), encoded by WP_066040535.1 or WP_066040681.1.
- Phosphate [extracellular space] + 3 Na+ [extracellular space] ⇌ Phosphate [cytosol] + 3 Na+ [cytosol]. phosphate transport in/out via three Na+ symporter (EC 2.A.58.-.-), encoded by WP_066042487.1.
- 0.5 O2 [cytosol] + 2 H+ [cytosol] + Menaquinol 8 [cytosol] → H2O [cytosol] + 2 H+ [extracellular space] + Menaquinone 8 [cytosol]. cytochrome oxidase bd (menaquinol-8: 2 protons) (periplasm), encoded by WP_066041431.1 or WP_066040694.1 or WP_066040691.1.
- Sulfate [extracellular space] + H+ [extracellular space] ⇌ Sulfate [cytosol] + H+ [cytosol]. sulfate transport in via proton symport (EC 2.A.53.-.-), encoded by WP_066040238.1.
- Vitamin B12 [extracellular space] + H2O [cytosol] + ATP [cytosol] → Vitamin B12 [cytosol] + ADP [cytosol] + Phosphate [cytosol] + H+ [cytosol]. Vitamin ABC transport, encoded by WP_066041563.1 or WP_082713331.1.
- K+ [extracellular space] ⇌ K+ [cytosol]. Potassium uptake (EC 1.A.1.-.-), encoded by WP_082713265.1.
- Adenine [extracellular space] + H+ [extracellular space] ⇌ H+ [cytosol] + Adenine [cytosol]. adenine transport in via proton symport, encoded by WP_066042826.1.
- Calomide [extracellular space] + H2O [cytosol] + ATP [cytosol] → ADP [cytosol] + Phosphate [cytosol] + H+ [cytosol] + Calomide [cytosol]. Adenosylcobalamin transport via ABC system (periplasm) (EC 3.6.3.33), encoded by WP_082713331.1 or WP_066041563.1.
- Oxalate [extracellular space] + Formate [cytosol] ⇌ Formate [extracellular space] + Oxalate [cytosol]. TRANS-RXN-213.ce, encoded by WP_066041350.1.
- H2O [cytosol] → H2O [extracellular space]. H2Ot5, no gene assigned.
- Mg [extracellular space] + H2O [cytosol] + ATP [cytosol] → Mg [cytosol] + ADP [cytosol] + Phosphate [cytosol] + H+ [cytosol]. Mg2+-importing ATPase (EC 3.6.3.2, 7.2.2.m), no gene assigned.
- fe3 [extracellular space] + H2O [cytosol] + ATP [cytosol] → fe3 [cytosol] + ADP [cytosol] + Phosphate [cytosol] + H+ [cytosol]. ATP phosphohydrolase (ferric-ion-transporting) (EC 3.6.3.30, 7.2.2.e), no gene assigned.
- O2 [extracellular space] ⇌ O2 [cytosol]. O2 transport via diffusion, no gene assigned.
- CO2 [extracellular space] ⇌ CO2 [cytosol]. CO2 transporter via diffusion, no gene assigned.
- H+ [extracellular space] + Glycogen [extracellular space] → Glycogen [cytosol] + H+ [cytosol]. Glycogen transport via proton symport, no gene assigned.
- ddca [extracellular space] → ddca [cytosol]. Fatty acid (dodecanoate) transport via facilitated irreversible diffusion (extracellular to periplasm), no gene assigned.
- H+ [extracellular space] + L-Isoleucine [extracellular space] → H+ [cytosol] + L-Isoleucine [cytosol]. Branched chain amino acid:H+ symporter (Isoleucine), no gene assigned.
- H2O [cytosol] + ATP [cytosol] + Spermidine [extracellular space] → ADP [cytosol] + Phosphate [cytosol] + H+ [cytosol] + Spermidine [cytosol]. spermidine transport via ABC system (EC 3.6.3.31), no gene assigned.
- L-Arginine [extracellular space] + H+ [extracellular space] → L-Arginine [cytosol] + H+ [cytosol]. ARGt2, no gene assigned.
- PAN [extracellular space] + Na+ [extracellular space] → PAN [cytosol] + Na+ [cytosol]. Pantothenate sodium symporter (periplasm), no gene assigned.
- H2O [cytosol] + ATP [cytosol] + Heme [extracellular space] → ADP [cytosol] + Phosphate [cytosol] + Heme [cytosol] + H+ [cytosol]. Heme transport via ABC system, no gene assigned.
- H+ [extracellular space] + Thiamin [extracellular space] → Thiamin [cytosol] + H+ [cytosol]. Thiamine transporter, no gene assigned.
- L-Lysine [extracellular space] + H+ [extracellular space] → L-Lysine [cytosol] + H+ [cytosol]. L-lysine transport in via proton symport (periplasm), no gene assigned.
- L-Tryptophan [extracellular space] + H+ [extracellular space] → L-Tryptophan [cytosol] + H+ [cytosol]. L-tryptophan transport in via proton symport (EC 2.A.3.1.-), no gene assigned.
- H+ [extracellular space] + Myristic acid [extracellular space] → H+ [cytosol] + Myristic acid [cytosol]. Tetradecanoate transport via proton symport, no gene assigned.
- Mn2+ [extracellular space] + H+ [extracellular space] → Mn2+ [cytosol] + H+ [cytosol]. manganese transport in via proton symport (EC 2.A.55.-.-), no gene assigned.
- Co2+ [extracellular space] → Co2+ [cytosol]. cobalt (Co+2) transport via diffusion (extracellular to periplasm), no gene assigned.
- H2O [cytosol] + ATP [cytosol] + Ala-Leu [extracellular space] → ADP [cytosol] + Phosphate [cytosol] + H+ [cytosol] + Ala-Leu [cytosol]. oligopeptide-transporting ATPase (EC 3.6.3.23, 3.A.1.5.-), no gene assigned.
- H2O [cytosol] + ATP [cytosol] + gly-pro-L [extracellular space] → ADP [cytosol] + Phosphate [cytosol] + H+ [cytosol] + gly-pro-L [cytosol]. Dipeptide transport via ABC system (gly-pro-L) (EC 3.A.1.5.-), no gene assigned.
- H2O [cytosol] + ATP [cytosol] + BIOT [extracellular space] → ADP [cytosol] + Phosphate [cytosol] + H+ [cytosol] + BIOT [cytosol]. Biotin ABC transporter, no gene assigned.
- H+ [extracellular space] + L-Valine [extracellular space] → H+ [cytosol] + L-Valine [cytosol]. L-valine transport in via proton symport, no gene assigned.
- H+ [extracellular space] + Folate [extracellular space] → H+ [cytosol] + Folate [cytosol]. folate transport via proton simport, no gene assigned.
- H2O [cytosol] + ATP [cytosol] + Ala-His [extracellular space] → ADP [cytosol] + Phosphate [cytosol] + H+ [cytosol] + Ala-His [cytosol]. oligopeptide-transporting ATPase (EC 3.6.3.23, 3.A.1.5.-), no gene assigned.
- 1,2-Diacyl-sn-glycerol dioctadecanoyl [extracellular space] → 1,2-Diacyl-sn-glycerol dioctadecanoyl [cytosol]. 1,2 diacylglycerol transport via flipping (periplasm to cytoplasm, n-C18:0), no gene assigned.
- H2O [cytosol] + ATP [cytosol] + GSH [extracellular space] → ADP [cytosol] + Phosphate [cytosol] + GSH [cytosol] + H+ [cytosol]. Reduced glutathione via ABC system (periplasm) (EC 7.4.2.i), no gene assigned.
- H2O [cytosol] + ATP [cytosol] + Ala-Ala [extracellular space] → ADP [cytosol] + Phosphate [cytosol] + H+ [cytosol] + Ala-Ala [cytosol]. D-alanyl-D-alanine (DalaDala) transport via ABC system (periplasm) (EC 3.6.3.23), no gene assigned.
- 2 H+ [cytosol] + Mg [extracellular space] → 2 H+ [extracellular space] + Mg [cytosol]. magnesium (Mg+2) transport in/out via proton antiport (periplasm), no gene assigned.
- H+ [cytosol] + fe3 [extracellular space] → H+ [extracellular space] + fe3 [cytosol]. TRANS-RXNBWI-115525, no gene assigned.
- Zn2+ [cytosol] → Zn2+ [extracellular space]. zinc (Zn+2) transport via diffusion (extracellular to periplasm), no gene assigned.
- Cu2+ [extracellular space] + H2O [cytosol] + ATP [cytosol] → Cu2+ [cytosol] + ADP [cytosol] + Phosphate [cytosol] + H+ [cytosol]. Copper transport via ABC system, encoded by WP_066040535.1 or WP_066040681.1.
- H2O [cytosol] + ATP [cytosol] + Cu2+ [cytosol] → ADP [cytosol] + Phosphate [cytosol] + Cu2+ [extracellular space] + H+ [cytosol]. Copper-transporting ATPase (EC 3.6.3.-, 3.6.3.4, 3.A.3.-.-), encoded by WP_066040535.1 or WP_066040681.1.

Genes: WP_066042826.1, WP_066040691.1, WP_066040535.1, WP_066040681.1, WP_082713331.1, WP_066041563.1, WP_066040366.1, WP_066041109.1, WP_066041075.1, WP_082713344.1, WP_066041795.1, WP_066042877.1, WP_066042614.1, WP_066040694.1, WP_066041431.1, WP_066041702.1, WP_156442416.1, WP_066040268.1, WP_156442467.1, WP_066041684.1, WP_066040521.1, WP_066042487.1, WP_066040238.1, WP_082713265.1, WP_066041350.1

Subsystem: Transport